A KEGG organism pathway
Organism: Francisella tularensis subsp. holarctica F92 (Prokaryotes > Bacteria > other Gammaproteobacteria > Francisella)
Projected from a reference pathway through KEGG orthologs, so not all of it need apply to this organism.
Only part of this genome's gene assignments is listed here.

Reaction sequence 1 (genes listed for only part of it)
1) Palmitoyl-CoA => trans-Hexadec-2-enoyl-CoA. Palmitoyl-CoA + FAD <=> trans-Hexadec-2-enoyl-CoA + FADH2 (R01279, EC 1.3.99.-). Catalysed by acyl-CoA dehydrogenase: fadE (F92_03195).
2) trans-Hexadec-2-enoyl-CoA <=> (S)-3-Hydroxyhexadecanoyl-CoA. Reaction R04738.
3) (S)-3-Hydroxyhexadecanoyl-CoA <=> 3-Oxopalmitoyl-CoA. Reaction R04737.
4) 3-Oxopalmitoyl-CoA <=> Tetradecanoyl-CoA + Acetyl-CoA. Tetradecanoyl-CoA + Acetyl-CoA <=> CoA + 3-Oxopalmitoyl-CoA (R03991, EC 2.3.1.16). Catalysed by acetyl-CoA acyltransferase: F92_03180.
5) Tetradecanoyl-CoA => trans-Tetradec-2-enoyl-CoA. Tetradecanoyl-CoA + FAD <=> trans-Tetradec-2-enoyl-CoA + FADH2 (R03990, EC 1.3.99.-). Catalysed by acyl-CoA dehydrogenase: fadE.
6) trans-Tetradec-2-enoyl-CoA <=> (S)-3-Hydroxytetradecanoyl-CoA. Reaction R04740.
7) (S)-3-Hydroxytetradecanoyl-CoA <=> 3-Oxotetradecanoyl-CoA. Reaction R04739.
8) 3-Oxotetradecanoyl-CoA <=> Lauroyl-CoA + Acetyl-CoA. Lauroyl-CoA + Acetyl-CoA <=> CoA + 3-Oxotetradecanoyl-CoA (R03858, EC 2.3.1.16). Catalysed by acetyl-CoA acyltransferase: F92_03180.
9) Lauroyl-CoA => 2-trans-Dodecenoyl-CoA. Lauroyl-CoA + FAD <=> 2-trans-Dodecenoyl-CoA + FADH2 (R03857, EC 1.3.99.-). Catalysed by acyl-CoA dehydrogenase: fadE.
10) 2-trans-Dodecenoyl-CoA <=> (S)-3-Hydroxydodecanoyl-CoA. Reaction R04170.
11) (S)-3-Hydroxydodecanoyl-CoA <=> 3-Oxododecanoyl-CoA. Reaction R04741.
12) 3-Oxododecanoyl-CoA <=> Decanoyl-CoA + Acetyl-CoA. Decanoyl-CoA + Acetyl-CoA <=> CoA + 3-Oxododecanoyl-CoA (R04742, EC 2.3.1.16). Catalysed by acetyl-CoA acyltransferase: F92_03180.
13) Decanoyl-CoA => trans-Dec-2-enoyl-CoA. Decanoyl-CoA + FAD <=> trans-Dec-2-enoyl-CoA + FADH2 (R04754, EC 1.3.99.-). Catalysed by acyl-CoA dehydrogenase: fadE.
14) trans-Dec-2-enoyl-CoA <=> (S)-Hydroxydecanoyl-CoA. Reaction R04744.
15) (S)-Hydroxydecanoyl-CoA <=> 3-Oxodecanoyl-CoA. Reaction R04743.
16) 3-Oxodecanoyl-CoA <=> Octanoyl-CoA + Acetyl-CoA. Octanoyl-CoA + Acetyl-CoA <=> CoA + 3-Oxodecanoyl-CoA (R03778, EC 2.3.1.16). Catalysed by acetyl-CoA acyltransferase: F92_03180.
17) Octanoyl-CoA => trans-Oct-2-enoyl-CoA. Octanoyl-CoA + FAD <=> trans-Oct-2-enoyl-CoA + FADH2 (R03777, EC 1.3.99.-). Catalysed by acyl-CoA dehydrogenase: fadE.
18) trans-Oct-2-enoyl-CoA <=> (S)-3-Hydroxyoctanoyl-CoA. Reaction R04746.
19) (S)-3-Hydroxyoctanoyl-CoA <=> 3-Oxooctanoyl-CoA. Reaction R04745.
20) 3-Oxooctanoyl-CoA <=> Hexanoyl-CoA + Acetyl-CoA. Hexanoyl-CoA + Acetyl-CoA <=> CoA + 3-Oxooctanoyl-CoA (R04747, EC 2.3.1.16). Catalysed by acetyl-CoA acyltransferase: F92_03180.
21) Hexanoyl-CoA => trans-Hex-2-enoyl-CoA. Hexanoyl-CoA + FAD <=> trans-Hex-2-enoyl-CoA + FADH2 (R04751, EC 1.3.99.-). Catalysed by acyl-CoA dehydrogenase: fadE.
22) trans-Hex-2-enoyl-CoA <=> (S)-Hydroxyhexanoyl-CoA. Reaction R04749.
23) (S)-Hydroxyhexanoyl-CoA <=> 3-Oxohexanoyl-CoA. Reaction R04748.
24) 3-Oxohexanoyl-CoA <=> Butanoyl-CoA + Acetyl-CoA. Acetyl-CoA + Butanoyl-CoA <=> CoA + 3-Oxohexanoyl-CoA (R01177, EC 2.3.1.16). Catalysed by acetyl-CoA acyltransferase: F92_03180.
25) Butanoyl-CoA => Crotonoyl-CoA. Butanoyl-CoA + FAD <=> FADH2 + Crotonoyl-CoA (R01175, EC 1.3.99.-). Catalysed by acyl-CoA dehydrogenase: fadE.
26) Crotonoyl-CoA <=> (S)-3-Hydroxybutanoyl-CoA. Reaction R03026.
27) (S)-3-Hydroxybutanoyl-CoA <=> Acetoacetyl-CoA. Reaction R01975.
28) Acetoacetyl-CoA <=> Acetyl-CoA. 2 Acetyl-CoA <=> CoA + Acetoacetyl-CoA (R00238, EC 2.3.1.16). Catalysed by acetyl-CoA acyltransferase: F92_03180.

Further reactions
Aldehyde <=> Fatty acid. Aldehyde + NAD+ + H2O <=> Fatty acid + NADH + H+ (R00631, EC 1.2.1.3). Catalysed by aldehyde dehydrogenase (NAD+): F92_05580.

Name of this pathway: Fatty acid degradation - Francisella tularensis subsp. holarctica F92
KEGG pathway fts00071
Class: Metabolism > Lipid metabolism
